Path2Models BMID000000140884: Chloroalkane and chloroalkene degradation
Organism: Synechococcus elongatus (strain PCC 7942)
8 reactions and 3 genes.
The model assigns no subsystems; reactions are grouped by the KEGG pathway of their KEGG reaction, so a group may be only a fragment of its pathway. Arrows are two-way because the pipeline did not curate directions.

1. trans-1,3-Dichloropropene chlorohydrolase (MNXR16045_i), EC 3.8.1.5
   H2O + (E)-1,3-dichloropropene <-> H(+) + Cl(-) + 3-chloroprop-2-en-1-ol  (intracellular)
   Genes: Synpcc7942_0901
   KEGG R05367

2. trans-3-Chloro-2-propene-1-ol:NAD+ oxidoreductase (MNXR15972_i), EC 1.1.1.1
   H(+) + NADH(2-) + trans-3-Chloroallyl aldehyde <-> 3-chloroprop-2-en-1-ol + NAD(+)  (intracellular)
   Genes: Synpcc7942_0459
   KEGG R05233

3. cis-3-chloro-2-propene-1-ol:NAD+ oxidoreductase (MNXR15973_i), EC 1.1.1.1
   H(+) + NADH(2-) + cis-3-Chloroallyl aldehyde <-> cis-3-chloroprop-2-en-1-ol + NAD(+)  (intracellular)
   Genes: Synpcc7942_0459
   KEGG R05234

4. cis-1,3-Dichloropropene chlorohydrolase (MNXR16046_i), EC 3.8.1.5
   H2O + (Z)-1,3-dichloropropene <-> H(+) + Cl(-) + cis-3-chloroprop-2-en-1-ol  (intracellular)
   Genes: Synpcc7942_0901
   KEGG R05368

5. 1,2-Dichloroethane halidohydrolase (MNXR9958_i), EC 3.8.1.5
   H2O + 1,2-dichloroethane <-> H(+) + 2-chloroethanol + Cl(-)  (intracellular)
   Genes: Synpcc7942_0901
   KEGG R05284

6. Chloroacetaldehyde:NAD+ oxidoreductase (MNXR16009_i), EC 1.2.1.-, 1.2.1.3
   2 H(+) + NADH(2-) + chloroacetate <-> chloroacetaldehyde + H2O + NAD(+)  (intracellular)
   Genes: Synpcc7942_0489
   KEGG R05286

7. R05237 (MNXR15975_i), EC 1.2.1.3
   H2O + trans-3-Chloroallyl aldehyde <-> 2 H(+) + 3-chloroacrylate  (intracellular)
   Genes: Synpcc7942_0489
   KEGG R05237

8. R05238 (MNXR59811_i), EC 1.2.1.3
   H2O + cis-3-Chloroallyl aldehyde <-> 2 H(+) + cis-3-Chloroacrylic acid  (intracellular)
   Genes: Synpcc7942_0489
   KEGG R05238